Iron uptake and metabolism in an organism or community that the file does not name
Subsystem of SRR9222152.asm1 (Gibbons-Lab/2021_microbiome_course_data), a genome-scale metabolic model of an organism or community that the file does not name. It holds 8 reactions and 8 genes.
The model file names no subsystems; reactions are grouped by the subsystem or pathway that their identifiers have in BiGG, VMH, KEGG or MetaCyc, so a group may be only a fragment of its pathway.

1. Carboxymycobactin secretion  to periplasm
   Carboxymycobactin T (R=8 carbon, final carbon is carboxyl group) [cytosol] + H+ [periplasm] → Carboxymycobactin T (R=8 carbon, final carbon is carboxyl group) [periplasm] + H+ [cytosol]

2. Carboxymycobactin secretion  to extracellular
   Carboxymycobactin T (R=8 carbon, final carbon is carboxyl group) [periplasm] + H+ [periplasm] → Carboxymycobactin T (R=8 carbon, final carbon is carboxyl group) [extracellular space] + H+ [cytosol]

3. Iron transport from ferric dicitrate via ABC system  periplasm
   ATP [cytosol] + Fe(III)dicitrate [periplasm] + H2O [cytosol] → ADP [cytosol] + Fe(III)dicitrate [cytosol] + H+ [cytosol] + Phosphate [cytosol]
   Genes: k141_1767_17 or (k141_1767_18 and k141_917_42)

4. Ferric dicitrate chelation
   2 Citrate + Iron (Fe3+) ⇌ Fe(III)dicitrate  (cytosol)
   Genes: none (spontaneous)

5. Ferrypioverdine  Pputida specific  Ton dependent transport
   Ferrypyoverdine P putida KT2440 specific [extracellular space] + H+ [periplasm] → Ferrypyoverdine P putida KT2440 specific [periplasm] + H+ [cytosol]
   Genes: k141_1034_7 or k141_2123_1

6. Ferrypyoverdine  dissociation reduction  Pputida specific
   2 Ferrypyoverdine P putida KT2440 specific + Reduced pyrroloquinoline-quinone ⇌ 2 Fe2+ + 2 H+ + Pyrroloquinoline-quinone + 2 Pyoverdine P putida specific  (periplasm)

7. Pyoverdine export system
   ATP [cytosol] + H2O [cytosol] + Pyoverdine P putida specific [periplasm] → ADP [cytosol] + H+ [cytosol] + Phosphate [cytosol] + Pyoverdine P putida specific [extracellular space]
   Genes: k141_1118_46 and k141_1866_59 and k141_917_19

8. Ferripyoverdine complex formation  P putida KT2440 specific
   Iron (Fe3+) + Pyoverdine P putida specific ⇌ Ferrypyoverdine P putida KT2440 specific  (extracellular space)
   Genes: none (spontaneous)

Genes: k141_1767_17, k141_1767_18, k141_917_42, k141_1034_7, k141_2123_1, k141_1118_46, k141_1866_59, k141_917_19